1427374.3 (emmamglass/Bacterial_Pathogens_GENRE_Database): Vitamin B6 metabolism
Organism: Streptococcus agalactiae CNCTC 10/84
8 reactions and 5 genes.
The model file names no subsystems; reactions are grouped by the subsystem or pathway that their identifiers have in BiGG, VMH, KEGG or MetaCyc, so a group may be only a fragment of its pathway.
Gene identifiers with a prefix, such as lft:FG051_00385, appear to be sequence matches in KEGG and can belong to other species.

1. PYRIDOXINE-4-DEHYDROGENASE-RXN, EC 1.1.1.65
   Pyridoxol + NADP <-> Pyridoxal + NADPH + H+  (cytosol)
   Genes: lft:FG051_00385

2. Rxnbwi-11.D, EC 2.7.1.35
   ATP + Pyridoxal <-> Pyridoxal phosphate + ADP + H+  (cytosol)
   Genes: sagt:GBSCOH1_0102

3. O-Phospho-4-hydroxy-L-threonine phospho-lyase (adding water), EC 4.2.3.1
   4-(Phosphonooxy)-threonine + H2O -> 4-Hydroxy-L-threonine + Phosphate  (cytosol)
   Genes: sagn:W903_0091

4. O-Phospho-4-hydroxy-L-threonine:2-oxoglutarate aminotransferase, EC 2.6.1.52
   4-(Phosphonooxy)-threonine + 2-Oxoglutarate <-> 2-Oxo-3-hydroxy-4-phosphobutanoate + L-Glutamate  (cytosol)
   Genes: sagn:W903_1568

5. NAD-dependent threonine 4-phosphate dehydrogenase, EC 1.1.1.262
   NAD + 4-(Phosphonooxy)-threonine <-> 2-Amino-3-oxo-4-phosphonooxybutyrate + NADH + H+  (cytosol)
   Genes: rhj:HZY79_12550

6. rxn05116
   H+ + 2-Amino-3-oxo-4-phosphonooxybutyrate -> 3-Amino-2-oxopropyl phosphate + CO2  (cytosol)
   Genes: rhj:HZY79_12550

7. 2.7.1.35 (Plastidal), EC 2.7.1.-
   ATP + Pyridoxol <-> Pyridoxine phosphate + ADP + H+  (cytosol)
   Genes: sagt:GBSCOH1_0102

8. 2.7.1.35 (Plastidal)
   PM + ATP <-> Pyridoxamine phosphate + ADP + H+  (cytosol)
   Genes: sagt:GBSCOH1_0102